One subsystem of ML_bin_5_pep (JianfengLiu1/Biohydrogen_GEMs_iMeta), a genome-scale metabolic model of an organism or community that the file does not name: 26 reactions and 10 genes.
The model file names no subsystems; reactions are grouped by the subsystem or pathway that their identifiers have in BiGG, VMH, KEGG or MetaCyc, so a group may be only a fragment of its pathway.

- Acetaldehyde [extracellular space] <-> Acetaldehyde [cytosol]. Acetaldehyde reversible transport, spontaneous (no gene). MetaNetX MNXR95212.
- N-Acetyl-D-mannosamine [extracellular space] + Phosphoenolpyruvate [cytosol] -> N-Acetyl-D-mannosamine 6-phosphate [cytosol] + Pyruvate [cytosol]. N-acetyl-D-mannosamine transport via PTS, encoded by ML_bin_5_GM001963. MetaNetX MNXR95275.
- N-Acetylneuraminate [extracellular space] + H+ [extracellular space] -> N-Acetylneuraminate [cytosol] + H+ [cytosol]. N-acetylneuraminate proton symport, no gene assigned. Rhea 28987, 28988; MetaNetX MNXR95291.
- Benzoate [extracellular space] <-> Benzoate [cytosol]. Benzoate transport (diffusion), spontaneous (no gene). Rhea 32811, 32812; MetaNetX MNXR96370.
- CO2 [extracellular space] <-> CO2 [cytosol]. CO2 transporter via diffusion, spontaneous (no gene). MetaNetX MNXR96810.
- Cytidine [extracellular space] + Sodium [extracellular space] -> Cytidine [cytosol] + Sodium [cytosol]. Cytidine transport in via sodium symport, encoded by ML_bin_5_GM000168. MetaNetX MNXR97045.
- Deoxycytidine [extracellular space] + H+ [extracellular space] -> Deoxycytidine [cytosol] + H+ [cytosol]. Deoxycytidine transport in via proton symport, encoded by ML_bin_5_GM000168. Rhea 29975, 29976; MetaNetX MNXR97209.
- ATP [cytosol] + Deoxyribose [extracellular space] + H2O [cytosol] -> ADP [cytosol] + Deoxyribose [cytosol] + H+ [cytosol] + Phosphate [cytosol]. Deoxyribose transport via ABC system, encoded by ML_bin_5_GM000983 and ML_bin_5_GM001460 and ML_bin_5_GM001461. MetaNetX MNXR97782.
- Fe2+ [extracellular space] -> Fe2+ [cytosol]. Iron  II  transport, encoded by ML_bin_5_GM001032. Rhea 28486, 28487; MetaNetX MNXR99505.
- D-Glucose [extracellular space] + H+ [extracellular space] -> D-Glucose [cytosol] + H+ [cytosol]. D-glucose transport in via proton symport, encoded by ML_bin_5_GM001873. MetaNetX MNXR100238.
- Guanosine [extracellular space] + H+ [extracellular space] -> Guanosine [cytosol] + H+ [cytosol]. Guanosine transport in via proton symport, no gene assigned. MetaNetX MNXR100434.
- H2O [extracellular space] <-> H2O [cytosol]. H2O transport via diffusion, encoded by ML_bin_5_GM001873 (can also be spontaneous). Rhea 29667, 29668; MetaNetX MNXR98641.
- H+ [extracellular space] + Potassium [extracellular space] -> H+ [cytosol] + Potassium [cytosol]. Potassium reversible transport  via proton symport, encoded by ML_bin_5_GM002020 or ML_bin_5_GM002021. Rhea 28490, 28491; MetaNetX MNXR100951.
- Sodium [extracellular space] -> Sodium [cytosol]. Sodium transport (uniport), encoded by ML_bin_5_GM001873. Rhea 34963, 34964; MetaNetX MNXR101804.
- H+ [extracellular space] + L-Proline [extracellular space] -> H+ [cytosol] + L-Proline [cytosol]. L proline reversible transport via proton symport, encoded by ML_bin_5_GM001351. Rhea 28963, 28964; MetaNetX MNXR103211.
- H+ [extracellular space] + Spermidine [cytosol] -> H+ [cytosol] + Spermidine [extracellular space]. Spermidine transport in via proton antiport, no gene assigned. Rhea 28735, 28736; MetaNetX MNXR104497.
- Sodium [extracellular space] + Thymidine [extracellular space] -> Sodium [cytosol] + Thymidine [cytosol]. Thymidine transport in via sodium symport, encoded by ML_bin_5_GM000168. MetaNetX MNXR104819.
- Urea [extracellular space] <-> Urea [cytosol]. Urea transport via facilitate diffusion, encoded by ML_bin_5_GM001873. Rhea 32799, 32800; MetaNetX MNXR105156.
- H+ [extracellular space] + Uridine [extracellular space] -> H+ [cytosol] + Uridine [cytosol]. Uridine transport in via proton symport, encoded by ML_bin_5_GM000168. Rhea 29951, 29952; MetaNetX MNXR105166.
Boundary reactions, cytosol, both ways: (R)-Propane-1,2-diol; D-Aspartate.
Boundary reactions, extracellular space, both ways: Glycolaldehyde; Hypoxanthine; Nicotinamide; Nitric oxide; Thymine.

Subsystem: Transport, extracellular